Phosphatidylethanolamine Biosynthesis PE(20:5(7Z,9Z,11E,13E,17Z)-3OH(5,6,15)/18:0) (SMP0127526, PW129145)

Organism: Homo sapiens
Category: Metabolite Pathway / Metabolic

Summary:
Phosphatidylethanolamines (PE) are a class of phospholipids that incorporate a phosphoric acid headgroup into a diacylglycerol backbone. They are the second most abundant phospholipid in eukaryotic cell membranes, and contrary to phosphatidylcholine, it is concentrated with phosphatidylserine in the cell membrane's inner leaflet. In Homo sapiens, there exist two phosphatidylethanolamine biosynthesis pathways. In the visualization, all enzymes that are dark green in colour are membrane-localized. The first pathway synthesizes phosphatidylethanolamine from ethanolamine via the Kennedy pathway. First, the cytosol-localized enzyme choline/ethanolamine kinase catalyzes the conversion of choline into phosphocholine. Second, choline-phosphate cytidylyltransferase, localized to the endoplasmic reticulum membrane, catalyzes the conversion of phosphocholine to CDP-choline. Last, choline/ethanolaminephosphotransferase catalyzes phosphatidylcholine biosynthesis from CDP-choline. It requires either magnesium or manganese ions as cofactors. Phosphatidylethanolamine is also synthesized from phosphatidylserine at the mitochondrial inner membrane by phosphatidylserine decarboxylase. Phosphatidylserine, itself, is synthesized using a base-exchange reaction with phosphatidylcholine. This reaction is catalyzed by phosphatidylserine synthase which is located in the endoplasmic reticulum membrane.

Proteins:
Choline/ethanolamine kinase (CHKB, Q9Y259); Ethanolamine-phosphate cytidylyltransferase (PCYT2, Q99447); PhosphatidylSerine SYnthase; Choline/EthanolaminePhosphoTransferase

Genes in the diagram:
CHKA, PTDSS1, PISD, CEPT1

Metabolites:
Adenosine diphosphate; Adenosine triphosphate; Carbon dioxide; CDP-ethanolamine; Choline; Cytidine monophosphate; Cytidine triphosphate; Ethanolamine; Hydrogen Ion; L-Serine; O-Phosphoethanolamine; Phosphatidylcholine; Pyrophosphate

Reactions among these elements:
1. Ethanolamine + Adenosine triphosphate => O-Phosphoethanolamine + Adenosine diphosphate + Hydrogen Ion; enzyme: Choline/ethanolamine kinase (CHKA)
2. Cytidine triphosphate + O-Phosphoethanolamine => Pyrophosphate + CDP-ethanolamine; enzyme: Ethanolamine-phosphate cytidylyltransferase (PCYT2)

References:
PMID 22791820, PMID 10893425, PMID 19915674, PMID 1618328, PMID 16554811, PMID 15489334, PMID 9083101, PMID 14702039